GCF_009876385.1 (pascalaldo/bigg_models_data): Alternate Carbon Metabolism
Organism: an organism or community that the file does not name
80 reactions and 114 genes.
The model file names no subsystems; reactions are grouped by the subsystem or pathway that their identifiers have in BiGG, VMH, KEGG or MetaCyc, so a group may be only a fragment of its pathway.

- 3-Hydroxypropanal + H+ + NADPH ⇌ 1,3-Propanediol + NADP+ in the cytosol. 1,3-propanediol dehydrogenase, encoded by CLOINNGCF_009876385_10410.
- Arbutin 6-phosphate + H2O → D-Glucose 6-phosphate + Hydroquinone in the cytosol. Arbutin 6-phosphate glucohydrolase (EC 3.2.1.86), encoded by CLOINNGCF_009876385_07220 or CLOINNGCF_009876385_11320 or CLOINNGCF_009876385_14045 or CLOINNGCF_009876385_16515 or CLOINNGCF_009876385_21000 or (CLOINNGCF_009876385_07220 and CLOINNGCF_009876385_14045).
- D-Glucose 1-phosphate ⇌ D-Glucose 6-phosphate in the cytosol. Phosphoglucomutase (EC 5.4.2.2, 5.4.2.5, 5.4.2.8), encoded by CLOINNGCF_009876385_01335 or CLOINNGCF_009876385_11050 or CLOINNGCF_009876385_14015 or CLOINNGCF_009876385_17535 or CLOINNGCF_009876385_21960.
- Acetoacetate + Acetyl-CoA → Acetoacetyl-CoA + Acetate in the cytosol. Acetyl-CoA:acetoacetyl-CoA transferase (EC 2.8.3.8, 2.8.3.9), encoded by CLOINNGCF_009876385_15790.
- Adenosine + H2O → Adenine + D-Ribose in the cytosol. Adenosine hydrolase (EC 3.2.2.1, 3.2.2.7, 3.2.2.8), encoded by CLOINNGCF_009876385_21420.
- ATP + D-Ribose → ADP + H+ + Alpha-D-Ribose 5-phosphate in the cytosol. Ribokinase (EC 2.7.1.15), encoded by CLOINNGCF_009876385_00520 or CLOINNGCF_009876385_01525 or CLOINNGCF_009876385_21415.
- Alpha-D-Ribose 1-phosphate ⇌ Alpha-D-Ribose 5-phosphate in the cytosol. Phosphopentomutase (EC 5.4.2.2, 5.4.2.7), encoded by CLOINNGCF_009876385_03555 or CLOINNGCF_009876385_17590.
- H2O + Alpha-D-Ribose 5-phosphate → Phosphate + D-Ribose in the cytosol. Ribose 5-phosphate phosphatase, encoded by CLOINNGCF_009876385_01225 or CLOINNGCF_009876385_01335 or CLOINNGCF_009876385_04490 or CLOINNGCF_009876385_15320 or CLOINNGCF_009876385_18445.
- Butanol + NAD+ ⇌ Butanal + H+ + NADH in the cytosol. Alcohol dehydrogenase (butanol) (EC 1.1.1.-), no gene assigned.
- Allantoate + 2 H2O + 2 H+ → CO2 + 2 Ammonium + (-)-Ureidoglycolate in the cytosol. Allantoate amidohydrolase (EC 3.5.3.9), encoded by CLOINNGCF_009876385_21180.
- N-Acetyl-D-mannosamine 6-phosphate ⇌ N-Acetyl-D-glucosamine 6-phosphate in the cytosol. N-acetylmannosamine 6-phosphate epimerase (EC 5.1.3.9), encoded by CLOINNGCF_009876385_19480 or CLOINNGCF_009876385_19565.
- N-Acetyl-D-glucosamine 6-phosphate + H2O → Acetate + D-Glucosamine 6-phosphate in the cytosol. N-acetylglucosamine-6-phosphate deacetylase (EC 3.5.1.25), encoded by CLOINNGCF_009876385_04525 or CLOINNGCF_009876385_06175 or CLOINNGCF_009876385_21665.
- D-Glucosamine 6-phosphate + H2O → D-Fructose 6-phosphate + Ammonium in the cytosol. Glucosamine-6-phosphate deaminase (EC 3.5.99.6), encoded by CLOINNGCF_009876385_04505 or CLOINNGCF_009876385_17800 or CLOINNGCF_009876385_21370.
- D-Fructose 6-phosphate + H2O → D-Fructose + Phosphate in the cytosol. D-fructose 6-phosphate phosphatase, encoded by CLOINNGCF_009876385_01225 or CLOINNGCF_009876385_01335 or CLOINNGCF_009876385_04490 or CLOINNGCF_009876385_15320 or CLOINNGCF_009876385_18445 or CLOINNGCF_009876385_19265.
- ATP + D-Fructose → ADP + D-Fructose 6-phosphate + H+ in the cytosol. Hexokinase (D-fructose:ATP) (EC 2.7.1.1, 2.7.1.4), encoded by CLOINNGCF_009876385_15085.
- D-Mannitol 1-phosphate + NAD+ ⇌ D-Fructose 6-phosphate + H+ + NADH in the cytosol. Mannitol-1-phosphate 5-dehydrogenase (EC 1.1.1.17), encoded by CLOINNGCF_009876385_07935 or CLOINNGCF_009876385_08055 or CLOINNGCF_009876385_08060 or CLOINNGCF_009876385_11495.
- D-Mannose 6-phosphate ⇌ D-Fructose 6-phosphate in the cytosol. Mannose-6-phosphate isomerase (EC 5.3.1.8), encoded by CLOINNGCF_009876385_11405 or CLOINNGCF_009876385_11515 or CLOINNGCF_009876385_12990 or CLOINNGCF_009876385_17315.
- NAD+ + D-Sorbitol 6-phosphate ⇌ D-Fructose 6-phosphate + H+ + NADH in the cytosol. Sorbitol-6-phosphate dehydrogenase (EC 1.1.1.140), encoded by CLOINNGCF_009876385_15525.
- L-ascorbate-6-phosphate + H2O → 3-keto-L-gulonate-6-phosphate + H+ in the cytosol. L-ascorbate 6-phosphate lactonase (EC 3.1.1.-), encoded by CLOINNGCF_009876385_14290.
- 3-keto-L-gulonate-6-phosphate + H+ → CO2 + L-Xylulose 5-phosphate in the cytosol. 3-keto-L-gulonate 6-phosphate decarboxylase (EC 4.1.1.85), no gene assigned.
- L-Xylulose 5-phosphate → L-Ribulose 5-phosphate in the cytosol. L-xylulose 5-phosphate 3-epimerase (EC 5.-.-.-, 5.1.3.22), encoded by CLOINNGCF_009876385_14260.
- L-Ribulose 5-phosphate ⇌ D-Xylulose 5-phosphate in the cytosol. L-ribulose-phosphate 4-epimerase (EC 5.1.3.4), encoded by CLOINNGCF_009876385_04140 or CLOINNGCF_009876385_14080 or CLOINNGCF_009876385_14265.
- 6-Phospho-beta-D-glucosyl-(1,4)-D-glucose + H2O → D-Glucose 6-phosphate + D-Glucose in the cytosol. 6-phospho-beta-glucosidase, encoded by CLOINNGCF_009876385_07220 or CLOINNGCF_009876385_11320 or CLOINNGCF_009876385_14045 or CLOINNGCF_009876385_16515.
- Cyclic diguanosine monophosphate + H2O → 5-Phosphoguanylyl(3->5)guanosine + H+ in the cytosol. 3,5-cyclic-nucleotide phosphodiesterase, encoded by CLOINNGCF_009876385_04185 or CLOINNGCF_009876385_04600 or CLOINNGCF_009876385_06405 or CLOINNGCF_009876385_06900 or CLOINNGCF_009876385_06970 or CLOINNGCF_009876385_10000 or CLOINNGCF_009876385_17015 or CLOINNGCF_009876385_17020 or CLOINNGCF_009876385_18225.
- Cytidine + H2O → Cytosine + D-Ribose in the cytosol. Cytidine hydrolase (EC 3.2.2.3, 3.2.2.8), encoded by CLOINNGCF_009876385_21420.
- Diacetylchitobiose-6-phosphate + H2O → N-Acetyl-D-glucosamine 6-phosphate + N-Acetyl-D-glucosamine in the cytosol. Diacetylchitobiose-6-phosphate hydrolase, encoded by CLOINNGCF_009876385_17390.
- ATP + Deoxyribose → 2-Deoxy-D-ribose 5-phosphate + ADP + H+ in the cytosol. Deoxyribokinase (EC 2.7.1.15), encoded by CLOINNGCF_009876385_00520.
- 2-Deoxy-D-ribose 5-phosphate → Acetaldehyde + Glyceraldehyde 3-phosphate in the cytosol. Deoxyribose-phosphate aldolase (EC 4.1.2.4), encoded by CLOINNGCF_009876385_09315 or CLOINNGCF_009876385_13035.
- Acetaldehyde + H2O + NAD+ → Acetate + 2 H+ + NADH in the cytosol. Aldehyde dehydrogenase (acetaldehyde, NAD) (EC 1.2.1.3, 1.2.1.5), encoded by CLOINNGCF_009876385_20580.
- Acetaldehyde + H2O + NADP+ → Acetate + 2 H+ + NADPH in the cytosol. Aldehyde dehydrogenase (acetaldehyde, NADP) (EC 1.2.1.-, 1.2.1.4, 1.2.1.5), encoded by CLOINNGCF_009876385_10410.
- Glyceraldehyde 3-phosphate + H2O → D-Glyceraldehyde + Phosphate in the cytosol. Glyceraldehyde-3-phosphate phosphatase, encoded by CLOINNGCF_009876385_01335.
- D-Glyceraldehyde + H+ + NADH ⇌ Glycerol + NAD+ in the cytosol. Alcohol dehydrogenase (glycerol) (EC 1.1.1.21, 1.1.1.72), encoded by CLOINNGCF_009876385_05810.
- Glycerol + NAD+ → Dihydroxyacetone + H+ + NADH in the cytosol. Glycerol dehydrogenase (EC 1.1.1.6), encoded by CLOINNGCF_009876385_09505.
- Dihydroxyacetone + Phosphoenolpyruvate → Dihydroxyacetone phosphate + Pyruvate in the cytosol. Dihydroxyacetone phosphotransferase (EC 2.7.1.121), encoded by CLOINNGCF_009876385_10800 or (CLOINNGCF_009876385_05825 and CLOINNGCF_009876385_10805) or (CLOINNGCF_009876385_08830 and CLOINNGCF_009876385_11565 and CLOINNGCF_009876385_12480).
- Dihydroxyacetone phosphate + H2O → Dihydroxyacetone + Phosphate in the cytosol. Alkaline phosphatase (EC 3.1.3.1, 3.1.3.2), encoded by CLOINNGCF_009876385_01335.
- L-Fuculose 1-phosphate ⇌ Dihydroxyacetone phosphate + L-Lactaldehyde in the cytosol. L-fuculose 1-phosphate aldolase (EC 4.1.2.17), encoded by CLOINNGCF_009876385_05835 or CLOINNGCF_009876385_08350 or CLOINNGCF_009876385_21825.
- Glycerol 3-phosphate + NADP+ ⇌ Dihydroxyacetone phosphate + H+ + NADPH in the cytosol. Glycerol-3-phosphate dehydrogenase (NADP) (EC 1.1.1.94), encoded by CLOINNGCF_009876385_12495.
- D-Tagatose 1,6-biphosphate ⇌ Dihydroxyacetone phosphate + Glyceraldehyde 3-phosphate in the cytosol. Tagatose-bisphosphate aldolase (EC 4.1.2.40), encoded by CLOINNGCF_009876385_15500 or CLOINNGCF_009876385_21835 or (CLOINNGCF_009876385_07605 and CLOINNGCF_009876385_15500).
- H2O + L-Lactaldehyde + NAD+ → 2 H+ + L-Lactate + NADH in the cytosol. Lactaldehyde dehydrogenase (EC 1.2.1.22), encoded by CLOINNGCF_009876385_20580.
- ATP + Glycerol → ADP + Glycerol 3-phosphate + H+ in the cytosol. Glycerol kinase (EC 2.7.1.30), encoded by CLOINNGCF_009876385_16360.
- Glycerol 3-phosphate + H2O → Glycerol + Phosphate in the cytosol. Glycerol-3-phosphatase (EC 3.1.3.2, 3.1.3.21), encoded by CLOINNGCF_009876385_01225 or CLOINNGCF_009876385_15320.
- 2-Deoxy-D-ribose 1-phosphate ⇌ 2-Deoxy-D-ribose 5-phosphate in the cytosol. Phosphopentomutase 2 (deoxyribose) (EC 5.4.2.7), encoded by CLOINNGCF_009876385_03555.
- D-Fructose 1-phosphate + H2O → D-Fructose + Phosphate in the cytosol. D-fructose 1-phosphate phosphatase, encoded by CLOINNGCF_009876385_01335 or CLOINNGCF_009876385_04490 or CLOINNGCF_009876385_15320 or CLOINNGCF_009876385_18445.
- H2O + Sucrose 6-phosphate → D-Fructose + D-Glucose 6-phosphate in the cytosol. Beta-fructofuranosidase (EC 3.2.1.26), encoded by CLOINNGCF_009876385_15090.
- ATP + D-Fructose 1-phosphate → ADP + D-Fructose 1,6-bisphosphate + H+ in the cytosol. Fructose-1-phosphate kinase (EC 2.7.1.56), encoded by CLOINNGCF_009876385_11395 or CLOINNGCF_009876385_15020.
- Beta D-Galactose → D-Galactose in the periplasm. Aldose-1-epimerase (EC 5.1.3.3), encoded by CLOINNGCF_009876385_11280.
- H2O + Melibiose → D-Galactose + D-Glucose in the cytosol. A-galactosidase (melibiose) (EC 3.2.1.22), encoded by CLOINNGCF_009876385_21650.
- ATP + D-Galactose ⇌ ADP + Alpha-D-Galactose 1-phosphate + H+ in the cytosol. Galactokinase (EC 2.7.1.6), encoded by CLOINNGCF_009876385_11285.
- Galactitol 1-phosphate + NAD+ ⇌ H+ + NADH + D-Tagatose 6-phosphate in the cytosol. Galactitol-1-phosphate dehydrogenase (EC 1.1.1.251), encoded by CLOINNGCF_009876385_10990 or CLOINNGCF_009876385_13875 or CLOINNGCF_009876385_14110.
- ATP + D-Tagatose 6-phosphate → ADP + H+ + D-Tagatose 1,6-biphosphate in the cytosol. Phosphofructokinase (EC 2.7.1.11, 2.7.1.144, 2.7.1.56), encoded by CLOINNGCF_009876385_15020 or CLOINNGCF_009876385_15450.
- 6-Phospho-D-gluconate + H2O → D-Gluconate + Phosphate in the cytosol. Phosphogluconate phosphatase, encoded by CLOINNGCF_009876385_01335.
- D-Gluconate + NAD+ ⇌ 5-Dehydro-D-gluconate + H+ + NADH in the cytosol. 5-keto-D-gluconate 5-reductase, encoded by CLOINNGCF_009876385_19290.
- H+ + Hydroxypyruvate + NADH → (R)-Glycerate + NAD+ in the cytosol. Hydroxypyruvate reductase (NADH) (EC 1.1.1.26, 1.1.1.29, 1.1.1.81), encoded by CLOINNGCF_009876385_08000 or CLOINNGCF_009876385_20875.
- 2-Inosose + H+ + NADPH → Myo-Inositol + NADP+ in the cytosol. Ketoinositol reductase, encoded by CLOINNGCF_009876385_02375 or CLOINNGCF_009876385_19325.
- H2O + 2(alpha-D-Mannosyl-6-phosphate)-D-glycerate → (R)-Glycerate + D-Mannose 6-phosphate in the cytosol. 2-O-alpha-mannosyl-6-phosphate-D-glycerate hydrolase (EC 3.2.1.170), encoded by CLOINNGCF_009876385_18865.
- H2O + D-Mannose 6-phosphate → D-Mannose + Phosphate in the cytosol. Mannose 6-phosphate phosphatase, encoded by CLOINNGCF_009876385_01225 or CLOINNGCF_009876385_01335 or CLOINNGCF_009876385_04490 or CLOINNGCF_009876385_15320 or CLOINNGCF_009876385_19265.
- ATP + D-Mannose → ADP + H+ + D-Mannose 6-phosphate in the cytosol. Hexokinase (D-mannose:ATP) (EC 2.7.1.1, 2.7.1.7), encoded by CLOINNGCF_009876385_19345.
- D-Mannose 1-phosphate ⇌ D-Mannose 6-phosphate in the cytosol. Phosphomannomutase (EC 5.4.2.8), encoded by CLOINNGCF_009876385_12485.
- 2-Oxobutanoate + CoA → Formate + Propanoyl-CoA in the cytosol. 2-Oxobutanoate formate lyase (EC 2.3.1.54), encoded by CLOINNGCF_009876385_00370 or CLOINNGCF_009876385_03770 or (CLOINNGCF_009876385_03775 and CLOINNGCF_009876385_03955) or (CLOINNGCF_009876385_03775 and CLOINNGCF_009876385_17520) or (CLOINNGCF_009876385_07630 and CLOINNGCF_009876385_07640).
- Phosphate + Propanoyl-CoA → CoA + Propanoyl phosphate in the cytosol. Phosphate acetyltransferase (EC 2.3.1.222, 2.3.1.8), encoded by CLOINNGCF_009876385_01540.
- ADP + Propanoyl phosphate ⇌ ATP + Propionate (n-C3:0) in the cytosol. Propionate kinase (EC 2.7.2.15), encoded by CLOINNGCF_009876385_01015.
- 2-Phosphoglycolate + H2O → Glycolate + Phosphate in the cytosol. Phosphoglycolate phosphatase (EC 3.1.3.18), encoded by CLOINNGCF_009876385_08960 or CLOINNGCF_009876385_19335 or CLOINNGCF_009876385_21450.
- Glycolate + Ubiquinone-8 → Glyoxylate + Ubiquinol-8 in the cytosol. Glycolate oxidase, no gene assigned.
- L-Glutamate + Glyoxylate → 2-Oxoglutarate + Glycine in the cytosol. Glycine transaminase (EC 2.6.1.4, 2.6.1.44), encoded by CLOINNGCF_009876385_20425.
- H2O + Sucrose → D-Fructose + D-Glucose in the cytosol. Sucrose hydrolyzing enzyme (EC 2.4.1.10, 2.4.1.4, 2.4.1.9, 3.2.1.10, 3.2.1.20, 3.2.1.26, 3.2.1.48), encoded by CLOINNGCF_009876385_15090.
- H2O + Alpha,alpha'-Trehalose 6-phosphate → D-Glucose 6-phosphate + D-Glucose in the cytosol. Trehalose-6-phosphate hydrolase (EC 3.2.1.122, 3.2.1.93), encoded by CLOINNGCF_009876385_14390.
- H2O + Trehalose → 2 D-Glucose in the periplasm. Alpha,alpha-trehalase (periplasm) (EC 3.2.1.28), no gene assigned.
- UDPglucose ⇌ UDPgalactose in the cytosol. UDPglucose 4-epimerase (EC 5.1.3.2), encoded by CLOINNGCF_009876385_02150 or CLOINNGCF_009876385_02250 or CLOINNGCF_009876385_16795.
- H2O + Uridine → D-Ribose + Uracil in the cytosol. Uridine hydrolase (EC 3.2.2.3), encoded by CLOINNGCF_009876385_21420.
- D-Xylose ⇌ D-Xylulose in the cytosol. Xylose isomerase (EC 5.3.1.5), no gene assigned.
- ATP + D-Xylulose → ADP + H+ + D-Xylulose 5-phosphate in the cytosol. Xylulokinase (EC 2.7.1.17), encoded by CLOINNGCF_009876385_13885.
- Maltose + Maltotriose → D-Glucose + Maltotetraose in the cytosol. Amylomaltase (maltotriose) (EC 2.4.1.25), encoded by CLOINNGCF_009876385_20230.
- Maltose + Maltotetraose → D-Glucose + Maltopentaose in the cytosol. Amylomaltase (maltotetraose) (EC 2.4.1.25), encoded by CLOINNGCF_009876385_20230.
- Maltose + Maltopentaose → D-Glucose + Maltohexaose in the cytosol. Amylomaltase (maltopentaose) (EC 2.4.1.25), encoded by CLOINNGCF_009876385_20230.
- Maltose + Maltohexaose → D-Glucose + Maltoheptaose in the cytosol. Amylomaltase (maltohexaose) (EC 2.4.1.25), encoded by CLOINNGCF_009876385_20230.
- Maltoheptaose + Phosphate ⇌ D-Glucose 1-phosphate + Maltohexaose in the cytosol. Maltodextrin phosphorylase (maltoheptaose) (EC 2.4.1.1), encoded by CLOINNGCF_009876385_20225.
- Maltopentaose + Phosphate ⇌ D-Glucose 1-phosphate + Maltotetraose in the cytosol. Maltodextrin phosphorylase (maltopentaose) (EC 2.4.1.1), encoded by CLOINNGCF_009876385_20225.
- Maltohexaose + Phosphate ⇌ D-Glucose 1-phosphate + Maltopentaose in the cytosol. Maltodextrin phosphorylase (maltohexaose) (EC 2.4.1.1), encoded by CLOINNGCF_009876385_20225.
- H2O + Maltotetraose → D-Glucose + Maltotriose in the cytosol. Maltodextrin glucosidase (maltotetraose), no gene assigned.
- H2O + Maltotriose → D-Glucose + Maltose in the cytosol. Maltodextrin glucosidase (maltotriose) (EC 3.2.1.20), no gene assigned.

Genes: CLOINNGCF_009876385_10410, CLOINNGCF_009876385_19290, CLOINNGCF_009876385_07220, CLOINNGCF_009876385_11320, CLOINNGCF_009876385_14045, CLOINNGCF_009876385_16515, CLOINNGCF_009876385_21000, CLOINNGCF_009876385_15790, CLOINNGCF_009876385_21420, CLOINNGCF_009876385_04525, CLOINNGCF_009876385_06175, CLOINNGCF_009876385_21665, CLOINNGCF_009876385_05810, CLOINNGCF_009876385_20580, CLOINNGCF_009876385_01335, CLOINNGCF_009876385_21180, CLOINNGCF_009876385_20230, CLOINNGCF_009876385_19480, CLOINNGCF_009876385_19565, CLOINNGCF_009876385_14290, CLOINNGCF_009876385_04185, CLOINNGCF_009876385_04600, CLOINNGCF_009876385_06405, CLOINNGCF_009876385_06900, CLOINNGCF_009876385_06970, CLOINNGCF_009876385_10000, CLOINNGCF_009876385_17015, CLOINNGCF_009876385_17020, CLOINNGCF_009876385_18225, CLOINNGCF_009876385_17390, CLOINNGCF_009876385_10800, CLOINNGCF_009876385_05825, CLOINNGCF_009876385_10805, CLOINNGCF_009876385_08830, CLOINNGCF_009876385_11565, CLOINNGCF_009876385_12480, CLOINNGCF_009876385_00520, CLOINNGCF_009876385_09315, CLOINNGCF_009876385_13035, CLOINNGCF_009876385_04490, CLOINNGCF_009876385_15320, CLOINNGCF_009876385_18445, CLOINNGCF_009876385_01225, CLOINNGCF_009876385_19265, CLOINNGCF_009876385_05835, CLOINNGCF_009876385_08350, CLOINNGCF_009876385_21825, CLOINNGCF_009876385_15090, CLOINNGCF_009876385_11395, CLOINNGCF_009876385_15020, CLOINNGCF_009876385_12495, CLOINNGCF_009876385_04505, CLOINNGCF_009876385_17800, CLOINNGCF_009876385_21370, CLOINNGCF_009876385_11285, CLOINNGCF_009876385_11280, CLOINNGCF_009876385_21650, CLOINNGCF_009876385_10990, CLOINNGCF_009876385_13875, CLOINNGCF_009876385_14110, CLOINNGCF_009876385_09505, CLOINNGCF_009876385_16360, CLOINNGCF_009876385_20425, CLOINNGCF_009876385_19345, CLOINNGCF_009876385_15085, CLOINNGCF_009876385_08000, CLOINNGCF_009876385_20875, CLOINNGCF_009876385_02375, CLOINNGCF_009876385_19325, CLOINNGCF_009876385_07935, CLOINNGCF_009876385_08055, CLOINNGCF_009876385_08060, CLOINNGCF_009876385_11495, CLOINNGCF_009876385_11405, CLOINNGCF_009876385_11515, CLOINNGCF_009876385_12990, CLOINNGCF_009876385_17315, CLOINNGCF_009876385_18865, CLOINNGCF_009876385_20225, CLOINNGCF_009876385_00370, CLOINNGCF_009876385_03770, CLOINNGCF_009876385_03775, CLOINNGCF_009876385_03955, CLOINNGCF_009876385_17520, CLOINNGCF_009876385_07630, CLOINNGCF_009876385_07640, CLOINNGCF_009876385_15450, CLOINNGCF_009876385_08960, CLOINNGCF_009876385_19335, CLOINNGCF_009876385_21450, CLOINNGCF_009876385_11050, CLOINNGCF_009876385_14015, CLOINNGCF_009876385_17535, CLOINNGCF_009876385_21960, CLOINNGCF_009876385_12485, CLOINNGCF_009876385_01015, CLOINNGCF_009876385_03555, CLOINNGCF_009876385_17590, CLOINNGCF_009876385_01540, CLOINNGCF_009876385_01525, CLOINNGCF_009876385_21415, CLOINNGCF_009876385_04140, CLOINNGCF_009876385_14080, CLOINNGCF_009876385_14265, CLOINNGCF_009876385_15525, CLOINNGCF_009876385_15500, CLOINNGCF_009876385_21835, CLOINNGCF_009876385_07605, CLOINNGCF_009876385_14390, CLOINNGCF_009876385_02150, CLOINNGCF_009876385_02250, CLOINNGCF_009876385_16795, CLOINNGCF_009876385_14260, CLOINNGCF_009876385_13885